output_pathwaytools_ec042 (PaulineGHG/aucomana): purine deoxyribonucleosides degradation II
Organism: an organism or community that the file does not name
3 reactions and 2 genes.

1. adenosine deaminase
   H+ + H2O + 2'-deoxyadenosine => ammonium + 2'-deoxyinosine  (cytosol)
   Genes: EC042_1791

2. purine nucleoside phosphorylase
   2'-deoxyinosine + phosphate <=> hypoxanthine + 2-deoxy-α-D-ribose 1-phosphate  (cytosol)
   Genes: EC042_4881

3. purine nucleoside phosphorylase
   2'-deoxyguanosine + phosphate <=> guanine + 2-deoxy-α-D-ribose 1-phosphate  (cytosol)
   Genes: EC042_4881